poly(ribitol phosphate) wall teichoic acid biosynthesis II (S. aureus) in an organism or community that the file does not name
Subsystem of gapseq_com (YunliEricHsieh/IMIC), a genome-scale metabolic model of an organism or community that the file does not name. It holds 11 reactions and 53 genes.
The model file names no subsystems; reactions are grouped by the subsystem or pathway that their identifiers have in BiGG, VMH, KEGG or MetaCyc, so a group may be only a fragment of its pathway.

1. ATP phosphohydrolase (MNXR153054_c8)
   ATP-c0 + H2O-c0 → H+-c0 + ADP-c0 + Phosphate-c0  (c 8)
   Genes: HLX50_02235

2. Teichoic acid (unsubstituted) export (MNXR136195_c8_r)
   H+-c0 + Undecaprenylphosphate-c0 + glycerol teichoic acid (n=45), linked, unsubstituted-c0 → Prenol-45n teichoic acid-c0 + Peptidoglycan polymer (n-1 subunits)-c0  (c 8)
   Genes: HLX50_04535

3. Teichoic acid (unsubstituted) export (MNXR136195_c8)
   Prenol-45n teichoic acid-c0 + Peptidoglycan polymer (n-1 subunits)-c0 → H+-c0 + Undecaprenylphosphate-c0 + glycerol teichoic acid (n=45), linked, unsubstituted-c0  (c 8)
   Genes: HLX50_07305

4. Teichoic acid (glucose substituted) export (MNXR136196_c8_r)
   H+-c0 + Undecaprenylphosphate-c0 + glycerol teichoic acid (n=45), linked, glucose substituted-c0 → Peptidoglycan polymer (n-1 subunits)-c0 + Prenol-45n teichoic acid-glucose substituted-c0  (c 8)
   Genes: HLX50_04175 and HLX50_04180

5. Teichoic acid (glucose substituted) export (MNXR136196_c8)
   Peptidoglycan polymer (n-1 subunits)-c0 + Prenol-45n teichoic acid-glucose substituted-c0 → H+-c0 + Undecaprenylphosphate-c0 + glycerol teichoic acid (n=45), linked, glucose substituted-c0  (c 8)
   Genes: HLX50_03260 or HLX50_14990 or HLX50_20295 or HLX50_22670

6. Teichoic acid (D-alanine substituted) export (MNXR136197_c8_r)
   H+-c0 + Undecaprenylphosphate-c0 + glycerol teichoic acid (n=45), linked, D-ala substituted-c0 → Peptidoglycan polymer (n-1 subunits)-c0 + Prenol-45n teichoic acid-alanine substituted-c0  (c 8)
   Genes: HLX50_04925

7. Teichoic acid (D-alanine substituted) export (MNXR136197_c8)
   Peptidoglycan polymer (n-1 subunits)-c0 + Prenol-45n teichoic acid-alanine substituted-c0 → H+-c0 + Undecaprenylphosphate-c0 + glycerol teichoic acid (n=45), linked, D-ala substituted-c0  (c 8)
   Genes: HLX50_03260 or HLX50_14990 or HLX50_20295 or HLX50_22670

8. UDP-N-acetyl-D-glucosamine 2-epimerase (MNXR189886_c8)
   UDP-N-acetylglucosamine-c0 + H2O-c0 → UDP-c0 + N-Acetyl-D-mannosamine-c0  (c 8)
   Genes: HLX50_05370

9. UDP-N-acetyl-D-glucosamine 2-epimerase (MNXR151539_c8)
   UDP-N-acetylglucosamine-c0 → UDP-N-acetyl-D-mannosamine-c0  (c 8)
   Genes: HLX50_17435

10. N-acetyl-D-mannosamine N-acetylmannosaminohydrolase (MNXR152324_c8)
   UDP-N-acetyl-D-mannosamine-c0 + H2O-c0 → UDP-c0 + N-Acetyl-D-mannosamine-c0  (c 8)
   Genes: (HLX50_01275 and (HLX50_02025 or HLX50_02140 or HLX50_04245 or HLX50_05355 or HLX50_06070 or HLX50_08055 or HLX50_08315 or HLX50_08810 or HLX50_09540 or HLX50_09770 or HLX50_09775 or HLX50_09810 or HLX50_10420 or HLX50_10870 or HLX50_11865 or HLX50_12035 or HLX50_12590 or HLX50_12600 or HLX50_12605 or HLX50_12615 or HLX50_12620 or HLX50_12630 or HLX50_12875 or HLX50_12880 or HLX50_16200 or HLX50_18945 or HLX50_19225 or HLX50_20600 or HLX50_20680 or HLX50_20705 or HLX50_22920 or HLX50_24185 or HLX50_24845) and (HLX50_04175 or HLX50_10145 or HLX50_21100) and HLX50_04790 and HLX50_12595 and HLX50_20985) or HLX50_10275

11. UDP-N-acetyl-D-glucosamine 2-epimerase (MNXR151539_c8_r)
   UDP-N-acetyl-D-mannosamine-c0 → UDP-N-acetylglucosamine-c0  (c 8)
   Genes: HLX50_09425